Phenylalanine metabolism in Streptococcus criceti
Subsystem of Streptococcus_criceti_MAG_01_testmultiplegenomes (TheMEMOLab/SalmonMicrobialGenomeAtlas_SMGA), a genome-scale metabolic model of Streptococcus criceti. It holds 3 reactions and 8 genes.
The model file names no subsystems; reactions are grouped by the subsystem or pathway that their identifiers have in BiGG, VMH, KEGG or MetaCyc, so a group may be only a fragment of its pathway.

- Nicotinamide adenine dinucleotide + Coenzyme A + Acetaldehyde <-> H+ + Nicotinamide adenine dinucleotide - reduced + Acetyl-CoA in the cytosol. acetaldehyde NAD plus oxidoreductase CoA acetylating (EC 1.2.1.10), encoded by (Streptococcus_criceti_MAG_01__testmultiplegenomes.RAST.CDS.230 or Streptococcus_criceti_MAG_01__testmultiplegenomes.RAST.CDS.638 or Streptococcus_criceti_MAG_01__testmultiplegenomes.RAST.CDS.1399 or Streptococcus_criceti_MAG_01__testmultiplegenomes.RAST.CDS.1398) or Streptococcus_criceti_MAG_01__testmultiplegenomes.RAST.CDS.638.
- 2-Oxoglutarate + L-Phenylalanine <-> L-Glutamate + Phenylpyruvate in the cytosol. L Phenylalanine 2 oxoglutarate aminotransferase (EC 2.6.1.1, 2.6.1.5, 2.6.1.57), encoded by Streptococcus_criceti_MAG_01__testmultiplegenomes.RAST.CDS.133 or Streptococcus_criceti_MAG_01__testmultiplegenomes.RAST.CDS.48 or Streptococcus_criceti_MAG_01__testmultiplegenomes.RAST.CDS.1839.
- H2O + H+ + 2 Phenylacetamide <-> Ammonium + Phenylacetic acid in the cytosol. 2 phenylacetamide amidohydrolase (EC 3.5.1.4), encoded by Streptococcus_criceti_MAG_01__testmultiplegenomes.RAST.CDS.2356.

Genes: Streptococcus_criceti_MAG_01__testmultiplegenomes.RAST.CDS.230, Streptococcus_criceti_MAG_01__testmultiplegenomes.RAST.CDS.638, Streptococcus_criceti_MAG_01__testmultiplegenomes.RAST.CDS.1399, Streptococcus_criceti_MAG_01__testmultiplegenomes.RAST.CDS.1398, Streptococcus_criceti_MAG_01__testmultiplegenomes.RAST.CDS.133, Streptococcus_criceti_MAG_01__testmultiplegenomes.RAST.CDS.48, Streptococcus_criceti_MAG_01__testmultiplegenomes.RAST.CDS.1839, Streptococcus_criceti_MAG_01__testmultiplegenomes.RAST.CDS.2356